Cardiolipin Biosynthesis CL(14:0/16:0/21:0/24:0) (SMP0628241)

Organism: Rattus norvegicus
Category: Metabolite Pathway / Metabolic
Propagated by homology from SMP0199915

Summary
Cardiolipin (CL) is an important component of the inner mitochondrial membrane where it constitutes about 20% of the total lipid composition. It is essential for the optimal function of numerous enzymes that are involved in mitochondrial energy metabolism (Wikipedia). Cardiolipin biosynthesis occurs mainly in the mitochondria, but there also exists an alternative synthesis route for CDP-diacylglycerol that takes place in the endoplasmic reticulum. This second route may supplement this pathway. All membrane-localized enzymes are coloured dark green in the image. First, dihydroxyacetone phosphate (or glycerone phosphate) from glycolysis is used by the cytosolic enzyme glycerol-3-phosphate dehydrogenase [NAD(+)] to synthesize sn-glycerol 3-phosphate. Second, the mitochondrial outer membrane enzyme glycerol-3-phosphate acyltransferase esterifies an acyl-group to the sn-1 position of sn-glycerol 3-phosphate to form 1-acyl-sn-glycerol 3-phosphate (lysophosphatidic acid or LPA). Third, the enzyme 1-acyl-sn-glycerol-3-phosphate acyltransferase converts LPA into phosphatidic acid (PA or 1,2-diacyl-sn-glycerol 3-phosphate) by esterifying an acyl-group to the sn-2 position of the glycerol backbone. PA is then transferred to the inner mitochondrial membrane to continue cardiolipin synthesis. Fourth, magnesium-dependent phosphatidate cytidylyltransferase catalyzes the conversion of PA into CDP-diacylglycerol. Fifth, CDP-diacylglycerol--glycerol-3-phosphate 3-phosphatidyltransferase synthesizes phosphatidylglycerophosphate (PGP). Sixth, phosphatidylglycerophosphatase and protein-tyrosine phosphatase dephosphorylates PGP to form phosphatidylglycerol (PG). Last, cardiolipin synthase catalyzes the synthesis of cardiolipin by transferring a phosphatidyl group from a second CDP-diacylglycerol to PG. It requires a divalent metal cation cofactor.

References
PMID 15057822, PMID 22673903, PMID 15489334, PMID 15632090